Organism: Homo sapiens
Category: Metabolic

Reactions and transport
1. NADH + Dihydroxyacetone phosphate + Hydrogen Ion => NAD + Glycerol 3-phosphate; catalysed by Glycerol-3-phosphate dehydrogenase [NAD(+)], cytoplasmic (GPD1)
2. Octanoyl-CoA + Glycerol 3-phosphate => Coenzyme A + LPA(8:0/0:0); catalysed by Glycerol-3-phosphate acyltransferase 1, mitochondrial (GPAM)
3. LPA(8:0/0:0) + Anteisoheptadecanoyl-CoA => Coenzyme A + PA(8:0/a-17:0); catalysed by 1-acyl-sn-glycerol-3-phosphate acyltransferase alpha (AGPAT1)
4. PA(8:0/a-17:0) + Water => DG(8:0/a-17:0/0:0) + Phosphate; catalysed by Phosphatidate phosphatase LPIN1 (LPIN1)
5. DG(8:0/a-17:0/0:0) + Stearoyl-CoA => Coenzyme A + TG(8:0/a-17:0/18:0); catalysed by Diacylglycerol O-acyltransferase 1 (DGAT1)

Linked pathways
Glycolysis via Dihydroxyacetone phosphate

Proteins
Glycerol-3-phosphate acyltransferase 1, mitochondrial (GPAM, Q9HCL2); Glycerol-3-phosphate dehydrogenase [NAD(+)], cytoplasmic (GPD1, P21695); 1-acyl-sn-glycerol-3-phosphate acyltransferase alpha (AGPAT1, Q99943); Diacylglycerol O-acyltransferase 1 (DGAT1, O75907); Phosphatidate phosphatase LPIN1 (LPIN1, Q14693)

Metabolites
Anteisoheptadecanoyl-CoA; Coenzyme A; DG(8:0/a-17:0/0:0); Dihydroxyacetone phosphate; Glycerol 3-phosphate; Hydrogen Ion; LPA(8:0/0:0); NAD; NADH; Octanoyl-CoA; PA(8:0/a-17:0); Phosphate; Stearoyl-CoA; TG(8:0/a-17:0/18:0); Water

Description
A triglyceride (TG, triacylglycerol, TAG, or triacylglyceride) is an ester derived from glycerol and three fatty acids. Triglycerides are the main constituents of body fat in humans and other animals, as well as vegetable fat. They are also present in the blood to enable the bidirectional transference of adipose fat and blood glucose from the liver, and are a major component of human skin oils. (Wikipedia) De novo biosynthesis of triglycerides is also known as the phosphatidic acid pathway, and it is mainly associated with the liver and adipose tissue. All membrane-localized enzymes are coloured dark green in the image. First, dihydroxyacetone phosphate (or glycerone phosphate) from glycolysis is used by the cytosolic enzyme glycerol-3-phosphate dehydrogenase [NAD(+)] to synthesize sn-glycerol 3-phosphate. Second, the mitochondrial outer membrane enzyme glycerol-3-phosphate acyltransferase esterifies an acyl-group to the sn-1 position of sn-glycerol 3-phosphate to form 1-acyl-sn-glycerol 3-phosphate (lysophosphatidic acid or LPA). The next three steps are localized to the endoplasmic reticulum membrane. The enzyme 1-acyl-sn-glycerol-3-phosphate acyltransferase converts LPA into phosphatidic acid (1,2-diacyl-sn-glycerol 3-phosphate) by esterifying an acyl-group to the sn-2 position of the glycerol backbone. Next, magnesium-dependent phosphatidate phosphatase catalyzes the conversion of phosphatidic acid into diacylglycerol. Last, the enzyme diacylglycerol O-acyltransferase synthesizes triacylglycerol from diacylglycerol and a fatty acyl-CoA.

References
PMID 18238778, PMID 21873652, PMID 16214399, PMID 8944226, PMID 24549054, PMID 7772607, PMID 14702039, PMID 17974005

Pathway: De Novo Triacylglycerol Biosynthesis TG(8:0/a-17:0/18:0) (SMP0037437, PW038340)